One subsystem of blankName (saracardoso/Metabolic_Models), a genome-scale metabolic model of Homo sapiens: 21 reactions and 24 genes.

1. MAR03480, EC 6.2.1.24
   AMP + phytanoyl-CoA + PPi => ATP + CoA + phytanic acid  (cytosol)
   Genes: SLC27A2
   Evidence: PMID 11356164, 11356164 Closed in the default model.

2. MAR03482, EC 6.2.1.24
   AMP + phytanoyl-CoA + PPi <=> ATP + CoA + phytanic acid  (peroxisome)
   Genes: SLC27A2
   Evidence: PMID 11356164, 11356164, 10198260

3. MAR03484, EC 1.14.11.18
   AKG + O2 + phytanoyl-CoA => 2-hydroxyphytanoyl-CoA + CO2 + succinate  (peroxisome)
   Genes: PHYH
   Evidence: PMID 8954107, 8954107, 16186124, 11555634

4. MAR03486, EC 4.1.-.-
   2-hydroxyphytanoyl-CoA => 2(S)-pristanal + formyl-CoA  (peroxisome)
   Genes: HACL1 or KRTAP11-1
   Evidence: PMID 10468558, 10468558, 9166898 Closed in the default model.

5. MAR03488, EC 1.14.11.18
   2(S)-pristanal + H2O + NAD+ => (2R,6S,10S)-pristanate + 2 H+ + NADH  (peroxisome)
   Genes: PHYH
   Evidence: PMID 9662422, 9662422, 11356164, 11356164

6. MAR03489, EC 6.2.1.3
   (2R,6S,10S)-pristanate + ATP + CoA <=> (2S)-pristanoyl-CoA + AMP + PPi  (peroxisome)
   Genes: ACSL4 or ACSBG1 or ACOT2 or ACSL3 or ACSBG2 or SLC27A2 or ACSL1 or ACSL6 or ACOT4 or ACSL5 or MEIKIN
   Evidence: PMID 11356164, 11356164

7. MAR03498, EC 1.3.3.6
   (2S)-pristanoyl-CoA + O2 => H2O2 + trans-2,3-dehydropristanoyl-CoA  (peroxisome)
   Genes: ACOX3 or ACOX1
   Evidence: PMID 11356164, 9271077, 11356164, 8387517, 8943006, 15599942

8. MAR03501, EC 4.2.1.17
   H2O + trans-2,3-dehydropristanoyl-CoA => 3-hydroxypristanoyl-CoA  (peroxisome)
   Genes: HADHA and EHHADH and ECI1 and ECI2
   Evidence: PMID 11060359, 16385454, 8902629, 9089413

9. MAR03503, EC 1.1.1.35, 1.1.1.211
   3-hydroxypristanoyl-CoA + NAD+ => 3-ketopristanoyl-CoA + H+ + NADH  (peroxisome)
   Genes: ACAA1 and EHHADH and HSD17B4
   Evidence: PMID 11060359, 16385454, 8902629, 9089413

10. MAR03505, EC 2.3.1.154
   3-ketopristanoyl-CoA + CoA => 4,8,12-trimethyltridecanoyl-CoA + propanoyl-CoA  (peroxisome)
   Genes: ACAA1 and MYO5B
   Evidence: PMID 10706581, 16685654

11. MAR03506, EC 1.3.3.6
   4,8,12-trimethyltridecanoyl-CoA + O2 => (4R,8R,12R)-trimethyl-(2E)-tridecenoyl-CoA + H2O2  (peroxisome)
   Genes: ACOX3 or ACOX1
   Evidence: PMID 11356164, 9271077, 11356164, 9271077, 9469587

12. MAR03508, EC 4.2.1.17
   (4R,8R,12R)-trimethyl-(2E)-tridecenoyl-CoA + H2O => 3(R)-hydroxy-(4R,8R,12R)-trimethyl-tridecanoyl-CoA  (peroxisome)
   Genes: HADHA and EHHADH and ECI1 and ECI2
   Evidence: PMID 11060359, 11060359

13. MAR03509, EC 1.1.1.35, 1.1.1.211
   3(R)-hydroxy-(4R,8R,12R)-trimethyl-tridecanoyl-CoA + NAD+ => 3-oxo-(4R,8R,12R)-trimethyl-tridecanoyl-CoA + H+ + NADH  (peroxisome)
   Genes: ACAA1 and EHHADH and HSD17B4
   Evidence: PMID 11060359, 11060359

14. MAR03510, EC 2.3.1.16
   3-oxo-(4R,8R,12R)-trimethyl-tridecanoyl-CoA + CoA => (2R,6R,10R)-trimethyl-hendecanoyl-CoA + acetyl-CoA  (peroxisome)
   Genes: ACAA1 and MYO5B
   Evidence: PMID 11060359, 11060359

15. MAR03511, EC 5.1.99.4
   (2R,6R,10R)-trimethyl-hendecanoyl-CoA => (2S,6R,10R)-trimethyl-hendecanoyl-CoA  (peroxisome)
   Genes: AMACR
   Evidence: PMID 11060359, 11060359

16. MAR03512, EC 1.3.3.6
   (2S,6R,10R)-trimethyl-hendecanoyl-CoA + O2 => (2S,6R,10R)-trimethyl-(2E)-hendecenoyl-CoA + H2O2  (peroxisome)
   Genes: ACOX3 or ACOX1
   Evidence: PMID 11356164, 9271077, 11356164, 9271077

17. MAR03513, EC 4.2.1.17
   (2S,6R,10R)-trimethyl-(2E)-hendecenoyl-CoA + H2O => 3(R)-hydroxy-(2S,6R,10)-trimethyl-hendecanoyl-CoA  (peroxisome)
   Genes: HADHA and EHHADH and ECI1 and ECI2
   Evidence: PMID 11060359, 11060359

18. MAR03514, EC 1.1.1.35, 1.1.1.211
   3(R)-hydroxy-(2S,6R,10)-trimethyl-hendecanoyl-CoA + NAD+ => 3-oxo-(2S,6R,10R)-trimethyl-hendecanoyl-CoA + H+ + NADH  (peroxisome)
   Genes: ACAA1 and EHHADH and HSD17B4
   Evidence: PMID 11060359, 11060359

19. MAR03515, EC 2.3.1.154
   3-oxo-(2S,6R,10R)-trimethyl-hendecanoyl-CoA + CoA => 4(R),8-dimethyl-nonanoyl-CoA + propanoyl-CoA  (peroxisome)
   Genes: ACAA1 and MYO5B
   Evidence: PMID 11060359, 11060359

20. MAR03491, EC 5.1.99.4
   (2R)-pristanoyl-CoA => (2S)-pristanoyl-CoA  (peroxisome)
   Genes: AMACR
   Evidence: PMID 11060344, 11060359, 7649182 Closed in the default model.

21. MAR03493, EC 6.2.1.-
   (2R)-pristanoyl-CoA + AMP + PPi => ATP + CoA + pristanic acid  (peroxisome)
   Genes: SLC27A2
   Evidence: PMID 11356164, 11356164, 10198260 Closed in the default model.

Subsystem: Beta oxidation of phytanic acid (peroxisomal)